One subsystem of SRR9221955.asm1 (Gibbons-Lab/2021_microbiome_course_data), a genome-scale metabolic model of an organism or community that the file does not name: 8 reactions and 14 genes.
The model file names no subsystems; reactions are grouped by the subsystem or pathway that their identifiers have in BiGG, VMH, KEGG or MetaCyc, so a group may be only a fragment of its pathway.

- L-Alanine <=> D-Alanine in the cytosol. Alanine racemase (EC 5.1.1.1), encoded by k79_156_28 or k79_159_17. Rhea 20249, 20250; KEGG R00401; MetaNetX MNXR95693.
- D-Alanine + FAD + H2O => FADH2 + Ammonium + Pyruvate in the cytosol. D-Amino acid dehydrogenase (EC 1.4.99.1), encoded by k79_109_41. MetaNetX MNXR97073.
- 2-Oxoglutarate + L-Alanine <=> L-Glutamate + Pyruvate in the cytosol. L-alanine transaminase (EC 2.6.1.2), encoded by k79_144_19 or k79_24_39. Rhea 19453, 19454; KEGG R00258; MetaNetX MNXR95698.
- 2-Oxoglutarate + L-Aspartate <=> L-Glutamate + Oxaloacetate in the cytosol. Aspartate transaminase (EC 2.6.1.1), encoded by k79_144_19 or k79_168_34 or k79_24_39 or k79_70_85 or k79_87_24. Rhea 21824, 21825; KEGG R00355; MetaNetX MNXR96079.
- L-Asparagine + H2O => L-Aspartate + Ammonium in the periplasm. L-asparaginase (EC 3.5.1.1, 3.5.1.38, 3.5.5.4), encoded by k79_87_10. Rhea 21016, 21017; KEGG R00485; MetaNetX MNXR96056.
- L-Asparagine + H2O => L-Aspartate + Ammonium in the cytosol. L-asparaginase (EC 3.5.1.1, 3.5.1.38, 3.5.5.4), encoded by k79_132_11 or k79_132_14 or k79_172_25 or k79_87_10. Rhea 21016, 21017; KEGG R00485; MetaNetX MNXR96056.
- L-Aspartate + ATP + L-Glutamine + H2O => AMP + L-Asparagine + L-Glutamate + H+ + Diphosphate in the cytosol. Asparagine synthase (glutamine-hydrolysing) (EC 6.3.5.4), encoded by k79_132_14 or k79_169_4. Rhea 12228, 12229; KEGG R00578; MetaNetX MNXR96059.
- L-Aspartate + ATP + Ammonium => AMP + L-Asparagine + H+ + Diphosphate in the cytosol. Asparagine synthetase (EC 6.3.1.1, 6.3.5.4), encoded by k79_0_61 or k79_132_14 or k79_87_10. Rhea 11372, 11373; KEGG R00483; MetaNetX MNXR96060.

Subsystem: Alanine and Aspartate Metabolism